Histidine metabolism - Staphylococcus epidermidis ATCC 12228
KEGG pathway sep00340
Organism: Staphylococcus epidermidis ATCC 12228 (Prokaryotes > Bacteria > Bacilli > Staphylococcus)
The steps and any description are KEGG's general ones. This genome's genes are matched to them by orthology.
Class: Metabolism > Amino acid metabolism

Histidine biosynthesis, PRPP => histidine (module M00026, partly present):
1. 5-Phospho-alpha-D-ribose 1-diphosphate <=> 1-(5-Phospho-D-ribosyl)-ATP. 1-(5-Phospho-D-ribosyl)-ATP + Diphosphate <=> ATP + 5-Phospho-alpha-D-ribose 1-diphosphate (R01071, EC 2.4.2.17). Catalysed by ATP phosphoribosyltransferase: SE_0271.
2. 1-(5-Phospho-D-ribosyl)-ATP => Phosphoribosyl-AMP. 1-(5-Phospho-D-ribosyl)-ATP + H2O <=> Phosphoribosyl-AMP + Diphosphate (R04035, EC 3.6.1.31). Catalysed by phosphoribosyl-AMP cyclohydrolase / phosphoribosyl-ATP pyrophosphohydrolase: SE_0277.
3. Phosphoribosyl-AMP => 5-(5-Phospho-D-ribosylaminoformimino)-1-(5-phosphoribosyl)-imidazole-4-carboxamide. Phosphoribosyl-AMP + H2O <=> 5-(5-Phospho-D-ribosylaminoformimino)-1-(5-phosphoribosyl)-imidazole-4-carboxamide (R04037, EC 3.5.4.19). Catalysed by phosphoribosyl-AMP cyclohydrolase / phosphoribosyl-ATP pyrophosphohydrolase: SE_0277.
4. 5-(5-Phospho-D-ribosylaminoformimino)-1-(5-phosphoribosyl)-imidazole-4-carboxamide <=> N-(5'-Phospho-D-1'-ribulosylformimino)-5-amino-1-(5''-phospho-D-ribosyl)-4-imidazolecarboxamide (R04640, EC 5.3.1.16). Catalysed by phosphoribosylformimino-5-aminoimidazole carboxamide ribotide isomerase: SE_0275.
5. N-(5'-Phospho-D-1'-ribulosylformimino)-5-amino-1-(5''-phospho-D-ribosyl)-4-imidazolecarboxamide => D-erythro-1-(Imidazol-4-yl)glycerol 3-phosphate. N-(5'-Phospho-D-1'-ribulosylformimino)-5-amino-1-(5''-phospho-D-ribosyl)-4-imidazolecarboxamide + L-Glutamine <=> D-erythro-1-(Imidazol-4-yl)glycerol 3-phosphate + 1-(5'-Phosphoribosyl)-5-amino-4-imidazolecarboxamide + L-Glutamate (R04558, EC 4.3.2.10). Catalysed by imidazole glycerol-phosphate synthase subunit HisF: SE_0276; imidazole glycerol-phosphate synthase subunit HisH: SE_0274.
6. D-erythro-1-(Imidazol-4-yl)glycerol 3-phosphate => 3-(Imidazol-4-yl)-2-oxopropyl phosphate. D-erythro-1-(Imidazol-4-yl)glycerol 3-phosphate <=> 3-(Imidazol-4-yl)-2-oxopropyl phosphate + H2O (R03457, EC 4.2.1.19). Catalysed by imidazoleglycerol-phosphate dehydratase: SE_0273.
7. 3-(Imidazol-4-yl)-2-oxopropyl phosphate <=> L-Histidinol phosphate. L-Histidinol phosphate + 2-Oxoglutarate <=> 3-(Imidazol-4-yl)-2-oxopropyl phosphate + L-Glutamate (R03243, EC 2.6.1.9). Catalysed by histidinol-phosphate aminotransferase: SE_0504.
8. L-Histidinol phosphate => L-Histidinol. Reaction R03013. No gene is listed for this step.
9. L-Histidinol => L-Histidinal. L-Histidinol + NAD+ <=> L-Histidinal + NADH + H+ (R03012, EC 1.1.1.23). Catalysed by histidinol dehydrogenase: SE_0272.
10. L-Histidinal => L-Histidine. L-Histidinal + H2O + NAD+ <=> L-Histidine + NADH + H+ (R01163, EC 1.1.1.23). Catalysed by histidinol dehydrogenase: SE_0272.

Further reactions:
  N-Formimino-L-glutamate => L-Glutamate. N-Formimino-L-glutamate + H2O <=> L-Glutamate + Formamide (R02285, EC 3.5.3.8). Catalysed by formiminoglutamase: SE_1907.
  Imidazole-4-acetaldehyde => Imidazole-4-acetate. Imidazole-4-acetaldehyde + NAD+ + H2O <=> Imidazole-4-acetate + NADH + H+ (R04065, EC 1.2.1.3). Catalysed by aldehyde dehydrogenase (NAD+): SE_1720, SE_2071.
